One subsystem of AGORA2 Escherichia coli MS 196 1, a genome-scale metabolic model of Escherichia coli MS 196 1, version 2.01: 5 reactions and 8 genes.

1. Propanoate:CoA ligase (AMP-forming) irreversible
   ATP + H+ + Propionate => Propinol adenylate + Diphosphate  (cytosol)
   Genes: HMPREF9551_RS22125 or WP_000078239.1

2. Propinol Adenylate:Coa Ligase (AMP-Forming) Ec:6.2.1.17 Ec:6.2.1.1
   Propinol adenylate + CoA <=> AMP + H+ + Propanoyl-CoA  (cytosol)
   Genes: WP_000078239.1 or HMPREF9551_RS22125

3. ATP:(R)-Glycerate 3-Phosphotransferase Ec:2.7.1.31
   ATP + D-glycerate => 3-Phospho-D-glycerate + ADP + H+  (cytosol)
   Genes: (WP_001333621.1 or HMPREF9551_RS16580) or (HMPREF9551_RS15110 or WP_000789751.1 or HMPREF9551_RS08515)

4. Isocitrate:NADP+ Oxidoreductase (Decarboxylating) Ec:1.1.1.42
   Isocitrate + NADP+ <=> oxalatosuccinate(3-) + H+ + NADPH  (cytosol)
   Genes: HMPREF9551_RS01590

5. Oxalosuccinate:NADP+ Oxidoreductase (Decarboxylating) Ec:1.1.1.42
   oxalatosuccinate(3-) + H+ => 2-Oxoglutarate + CO2  (cytosol)
   Genes: HMPREF9551_RS01590

Genes: HMPREF9551_RS01590, WP_000078239.1, HMPREF9551_RS22125, WP_001333621.1, HMPREF9551_RS16580, HMPREF9551_RS15110, WP_000789751.1, HMPREF9551_RS08515

Subsystem: Unassigned